One subsystem of AGORA2 Escherichia coli P0298942 14, a genome-scale metabolic model of Escherichia coli P0298942 14, version 2.01: 35 reactions and 30 genes.

- 5-Deoxyadenosine + H2O → 5-deoxyribose + Adenine in the cytosol. 5-deoxyadenosine nuclosidase, no gene assigned.
- trans-Aconitate + S-Adenosyl-L-methionine → E-3-carboxy-2-pentenedioate 6-methyl ester + S-Adenosyl-L-homocysteine in the cytosol. Trans-aconitate methyltransferase (EC 2.1.1.144), encoded by ECP029894214_RS14385. MetaNetX MNXR441.
- N(2)-acetyl-L-ornithine + 2-Oxoglutarate ⇌ 2-acetamido-5-oxopentanoate + L-glutamate in the cytosol. acetylornithine transaminase (EC 2.6.1.11), encoded by 1116150.3.4676_7.peg. MetaNetX MNXR30610.
- ATP + L-glutamate → ADP + L-Glutamate 5-phosphate in the cytosol. glutamate 5-kinase (EC 2.7.2.11), encoded by 1116150.3.664.peg. MetaNetX MNXR32778.
- L-Glutamate 5-phosphate + H+ + NADPH ⇌ L-Glutamate 5-semialdehyde + NADP+ + phosphate in the cytosol. Glutamate-5-semialdehyde dehydrogenase, reversible (EC 1.2.1.41), encoded by ECP029894214_RS20815. MetaNetX MNXR2454.
- N(2)-acetyl-L-ornithine + L-glutamate ⇌ N-acetyl-L-glutamate(2-) + Ornithine in the cytosol. ornithine transacetylase (EC 2.3.1.35), encoded by 1116150.3.4675_17.peg. MetaNetX MNXR32051.
- N-acetyl-L-glutamate(2-) + ATP → N-acetyl-L-gamma-glutamyl phosphate(3-) + ADP in the cytosol. acetylglutamate kinase (EC 2.7.2.8), encoded by ECP029894214_RS02425. MetaNetX MNXR382.
- S-Adenosyl-L-methionine + H+ → S-Adenosylmethioninamine + CO2 in the cytosol. Adenosylmethionine Decarboxylase (EC 4.1.1.50), encoded by ECP029894214_RS21545. Rhea 15984; KEGG R00178; MetaNetX MNXR95455.
- Allophanate + H2O + 3 H+ → 2 CO2 + 2 Ammonium in the cytosol. allophanate hydrolase (EC 3.5.1.54), encoded by ECP029894214_RS18540 and ECP029894214_RS18545. MetaNetX MNXR81667.
- 4-Guanidinobutanamide + H2O → 4-Guanidinobutanoate + Ammonium in the cytosol. amidase (EC 3.5.1.4), encoded by ECP029894214_RS20940. MetaNetX MNXR81677.
- H2O + 2-Phenylacetamide → Ammonium + phenylacetate in the cytosol. amidase (EC 3.5.1.4), encoded by ECP029894214_RS20940. MetaNetX MNXR81678.
- Acetamide + H2O → Acetate + Ammonium in the cytosol. amidase (EC 3.5.1.4), encoded by ECP029894214_RS20940. MetaNetX MNXR81680.
- Acrylamide + H2O → acrylate + Ammonium in the cytosol. amidase (EC 3.5.1.4), encoded by ECP029894214_RS20940. MetaNetX MNXR81681.
- L-arginine + H+ → agmatinium(2+) + CO2 in the cytosol. arginine decarboxylase (EC 4.1.1.19), encoded by ECP029894214_RS01705 or ECP029894214_RS07710. MetaNetX MNXR778.
- agmatinium(2+) + H2O → Putrescine + Urea in the cytosol. agmatinase (EC 3.5.3.11), encoded by ECP029894214_RS07715. MetaNetX MNXR558.
- 2-Oxoglutarate + Putrescine → 4-Aminobutanal + L-glutamate in the cytosol. Putrescine Transaminase (EC 2.6.1.29), encoded by ECP029894214_RS06490. MetaNetX MNXR32288.
- L-arginine + Succinyl-CoA → CoA + H+ + N2-Succinyl-L-arginine in the cytosol. Arginine succinyltransferase (EC 2.3.1.109), encoded by ECP029894214_RS13430. MetaNetX MNXR879.
- 2 H2O + 2 H+ + N2-Succinyl-L-arginine → CO2 + 2 Ammonium + N2-Succinyl-L-ornithine in the cytosol. Succinylarginine dihydrolase (EC 2.6.1.69), encoded by ECP029894214_RS13440. MetaNetX MNXR84149.
- 2-Oxoglutarate + N2-Succinyl-L-ornithine → L-glutamate + N2-Succinyl-L-glutamate 5-semialdehyde in the cytosol. Succinylornithine transaminase (EC 2.6.1.81), encoded by ECP029894214_RS13425. MetaNetX MNXR32423.
- H2O + NAD+ + N2-Succinyl-L-glutamate 5-semialdehyde → 2 H+ + NADH + N2-Succinyl-L-glutamate in the cytosol. Succinylglutamic semialdehyde dehydrogenase (EC 1.2.1.71), encoded by ECP029894214_RS13435 or ECP029894214_RS29930. MetaNetX MNXR4831.
- H2O + N2-Succinyl-L-glutamate → L-glutamate + Succinate in the cytosol. Succinylglutamate desuccinylase (EC 3.5.1.96), encoded by ECP029894214_RS13445. MetaNetX MNXR32394.
- ATP + CO2 + Ammonium → ADP + Carbamoyl phosphate + 2 H+ in the cytosol. Carbamate kinase, encoded by ECP029894214_RS20585 or ECP029894214_RS19545.
- 2-Oxoglutarate + erythro-4-hydroxy-L-glutamate(1-) → 4-hydroxy-2-oxoglutarate(2-) + L-glutamate in the cytosol. L-Erythro-4-Hydroxyglutamate:2-Oxoglutarate Aminotransferase (EC 2.6.1.1), encoded by ECP029894214_RS17280. MetaNetX MNXR33771.
- 4-hydroxy-2-oxoglutarate(2-) ⇌ glyoxylate + Pyruvate in the cytosol. 2-dehydro-3-deoxy-phosphogluconate aldolase (EC 4.1.2.14), encoded by ECP029894214_RS12915 and ECP029894214_RS12915. MetaNetX MNXR1487.
- gamma-glutamyl-gamma-butyraldehyde + H2O + NADP+ ⇌ gamma-glutamyl-gamma aminobutyric acid + 2 H+ + NADPH in the cytosol. gamma-glutamyl-gamma aminobutyric acid dehydrogenase (EC 1.2.1.-), encoded by ECP029894214_RS15445. MetaNetX MNXR2598.
- gamma-glutamyl-gamma-butyraldehyde + H2O + NAD+ ⇌ gamma-glutamyl-gamma aminobutyric acid + 2 H+ + NADH in the cytosol. Gamma-glutamyl-gamma aminobutyric acid dehydrogenase, NAD (EC 1.2.1.-), encoded by ECP029894214_RS15445. MetaNetX MNXR85589.
- 5-Methylthioadenosine + H2O → 5-Methylthio-D-ribose + Adenine in the cytosol. methylthioadenosine nucleosidase (EC 3.2.2.16), encoded by ECP029894214_RS21355 and ECP029894214_RS21355. MetaNetX MNXR3638.
- NADP+ + L-proline ⇌ 1-Pyrroline-5-carboxylate + 2 H+ + NADPH in the cytosol. L-ProlineNADP+ 5-oxidoreductase (EC 1.5.1.2), encoded by ECP029894214_RS20210. MetaNetX MNXR7299.
- NAD+ + L-proline → 1-Pyrroline-5-carboxylate + 2 H+ + NADH in the cytosol. L-ProlineNAD+ 5-Oxidoreductase (EC 1.5.1.2, 1.5.99.8), encoded by ECP029894214_RS20210. Rhea 14108; KEGG R01248; MetaNetX MNXR102303.
- FAD + L-proline → 1-Pyrroline-5-carboxylate + FADH2 + H+ in the cytosol. Proline Dehydrogenase (EC 1.5.-.-, 1.5.99.8), encoded by ECP029894214_RS16900. KEGG R10507; MetaNetX MNXR103187.
- trans-4-hydroxy-L-proline + FAD ⇌ L-1-Pyrroline-3-hydroxy-5-carboxylate + FADH2 + H+ in the cytosol. Proline dehydrogenase (trans-4-Hydroxy-L-proline) (EC 1.5.99.8), encoded by ECP029894214_RS16900. MetaNetX MNXR85051.
- Glutathionylspermidine + H2O → Reduced glutathione + Spermidine in the cytosol. Glutathionylspermidine amidase (EC 3.5.1.78), encoded by ECP029894214_RS06880. MetaNetX MNXR2822.
- ATP + Reduced glutathione + Spermidine → ADP + Glutathionylspermidine + H+ + phosphate in the cytosol. Glutathionylspermidine synthetase (EC 6.3.1.8), encoded by ECP029894214_RS06880. MetaNetX MNXR2823.
- Acetyl-CoA + Spermidine → N(1)-acetylspermidinium(2+) + CoA + H+ in the cytosol. Spermidine acetyltransferase (EC 2.3.1.57), encoded by ECP029894214_RS14240. MetaNetX MNXR104491.
- Acetyl-CoA + Spermidine → CoA + H+ + N(8)-acetylspermidinium(2+) in the cytosol. Spermidine acetyltransferase (N8) (EC 2.3.1.57, 2.6.1.29), encoded by ECP029894214_RS14240. MetaNetX MNXR104492.

Subsystem: Arginine and proline metabolism